Nitrogen metabolism in Escherichia coli str. K-12 substr. MG1655
Subsystem of iML976 (RamanLab/minRerouting), a genome-scale metabolic model of Escherichia coli str. K-12 substr. MG1655. It holds 7 reactions and 9 genes.
The model file names no subsystems; reactions are grouped by the subsystem or pathway that their identifiers have in BiGG, VMH, KEGG or MetaCyc, so a group may be only a fragment of its pathway.

1. Carbamate kinase, EC 2.7.2.2
   ATP + CO2 + Ammonium ⇌ ADP + Carbamoyl phosphate + 2 H+  (cytosol)
   Genes: ybcF [b0521]

2. NADH:flavorubredoxin oxidoreductase, EC 1.7.1.14
   H+ + NADH + 2 Nitric oxide → H2O + Nitrous oxide + NAD+  (cytosol)
   Genes: norW [b2711] and norV [b2710]

3. Nitrate reductase (Ubiquinol-8)
   Nitrate [periplasm] + Ubiquinol-8 [cytosol] → H2O [periplasm] + Nitrite [periplasm] + Ubiquinone-8 [cytosol]
   Genes: napG [b2205] and napC [b2202] and napH [b2204] and (napA [b2206] and napB [b2203])

4. Nitrate reductase (Menaquinol-8) (periplasm), EC 1.7.99.4
   Menaquinol 8 [cytosol] + Nitrate [periplasm] → H2O [periplasm] + Menaquinone 8 [cytosol] + Nitrite [periplasm]
   Genes: (napA [b2206] and napB [b2203]) and napC [b2202]

5. Nitric oxide dioxygenase, EC 1.14.12.17
   NADH + 2 Nitric oxide + 2 O2 → H+ + NAD+ + 2 Nitrate  (cytosol)
   Genes: hmp [b2552]

6. Nitric oxide dioxygenase, EC 1.14.12.17
   NADPH + 2 Nitric oxide + 2 O2 → H+ + NADP+ + 2 Nitrate  (cytosol)
   Genes: hmp [b2552]

7. Oxamate transcarbamoylase, EC 2.1.3.5
   Oxalureate + Phosphate → Carbamoyl phosphate + Oxamate  (cytosol)